Metabolic pathways - Blastococcus sp. PRF04-17 (part 5 of 7)
KEGG pathway blap01100
Organism: Blastococcus sp. PRF04-17 (Prokaryotes > Bacteria > Actinomycetota > Blastococcus)
Derived from the reference map by orthology, which does not show that the pathway is active here.

[Further reactions]
* (Z)-But-2-ene-1,2,3-tricarboxylate <=> (2S,3R)-3-Hydroxybutane-1,2,3-tricarboxylate. (2S,3R)-3-Hydroxybutane-1,2,3-tricarboxylate <=> (Z)-But-2-ene-1,2,3-tricarboxylate + H2O (R04425, EC 4.2.1.99). Catalysed by aconitate hydratase A / 2-methylisocitrate dehydratase: MVA48_01775.
* Oxaloacetate <=> L-Aspartate. L-Aspartate + 2-Oxoglutarate <=> Oxaloacetate + L-Glutamate (R00355, EC 2.6.1.1). Catalysed by aspartate aminotransferase: MVA48_14010, MVA48_18955.
* (6Z,9Z,12Z,15Z,18Z,21Z)-Tetracosahexaenoyl-CoA => (2E,6Z,9Z,12Z,15Z,18Z,21Z)-Tetracosaheptaenoyl-CoA. (6Z,9Z,12Z,15Z,18Z,21Z)-Tetracosahexaenoyl-CoA + Oxygen <=> (2E,6Z,9Z,12Z,15Z,18Z,21Z)-Tetracosaheptaenoyl-CoA + Hydrogen peroxide (R07934, EC 1.3.3.6). Catalysed by acyl-CoA oxidase: MVA48_14995.
* (6Z,9Z,12Z,15Z,18Z)-Tetracosapentaenoyl-CoA => (2E,6Z,9Z,12Z,15Z,18Z)-Tetracosahexaenoyl-CoA. (6Z,9Z,12Z,15Z,18Z)-Tetracosapentaenoyl-CoA + Oxygen <=> (2E,6Z,9Z,12Z,15Z,18Z)-Tetracosahexaenoyl-CoA + Hydrogen peroxide (R07950, EC 1.3.3.6). Catalysed by acyl-CoA oxidase: MVA48_14995.
* N-Acetyl-L-citrulline <=> L-Citrulline. N-Acetyl-L-citrulline + H2O <=> Acetate + L-Citrulline (R09107, EC 3.5.1.16). Catalysed by acetylornithine deacetylase: MVA48_12545.
* Anthraniloyl-CoA <=> 2-Methylquinolin-4-ol. Anthraniloyl-CoA + 2 Malonyl-CoA <=> 2-Methylquinolin-4-ol + 3 CO2 + 3 CoA (R12049, EC 2.3.1.-). Catalysed by acyl carrier protein: MVA48_07165.
* Indoleglycerol phosphate <=> Indole. Indoleglycerol phosphate <=> Indole + D-Glyceraldehyde 3-phosphate (R02340, EC 4.2.1.20). Catalysed by tryptophan synthase alpha chain: trpA; tryptophan synthase beta chain: trpB.
* Acetate <=> Acetyl phosphate. ATP + Acetate <=> ADP + Acetyl phosphate (R00315, EC 2.7.2.1). Catalysed by acetate kinase: MVA48_02040, MVA48_12935.
* Acetate <=> Acetyl-CoA. ATP + Acetate + CoA <=> AMP + Diphosphate + Acetyl-CoA (R00235, EC 6.2.1.1). Catalysed by acetyl-CoA synthetase: acs (MVA48_13700).
* 5,10-Methylenetetrahydrofolate <=> 5-Methyltetrahydrofolate. 5-Methyltetrahydrofolate + NAD+ <=> 5,10-Methylenetetrahydrofolate + NADH + H+ (R07168, EC 1.5.1.54). Catalysed by methylenetetrahydrofolate reductase (NADH): metF (MVA48_06255).
* 2-Oxo-3-hydroxy-4-phosphobutanoate <=> O-Phospho-4-hydroxy-L-threonine. O-Phospho-4-hydroxy-L-threonine + 2-Oxoglutarate <=> 2-Oxo-3-hydroxy-4-phosphobutanoate + L-Glutamate (R05085, EC 2.6.1.52). Catalysed by phosphoserine aminotransferase: serC.
* Pyridoxine phosphate <=> Pyridoxal phosphate. Pyridoxine phosphate + Oxygen <=> Hydrogen peroxide + Pyridoxal phosphate (R00278, EC 1.4.3.5). Catalysed by pyridoxamine 5'-phosphate oxidase: pdxH (MVA48_12340).
* D-Galactonate <=> 2-Dehydro-3-deoxy-D-galactonate. D-Galactonate <=> 2-Dehydro-3-deoxy-D-galactonate + H2O (R03033, EC 4.2.1.6). Catalysed by galactonate dehydratase: dgoD (MVA48_04140).
* 6-Hydroxypseudooxynicotine <=> 2,6-Dihydroxypseudooxynicotine. 6-Hydroxypseudooxynicotine + Acceptor + H2O <=> 2,6-Dihydroxypseudooxynicotine + Reduced acceptor (R07514, EC 1.5.99.14). Catalysed by 6-hydroxypseudooxynicotine dehydrogenase subunit alpha: MVA48_02370.
* Thiamin monophosphate <=> Thiamine. Thiamin monophosphate + H2O <=> Thiamine + Orthophosphate (R02135, EC 3.1.3.100). Catalysed by ribosome biogenesis GTPase / thiamine phosphate phosphatase: rsgA (MVA48_17840), rsgA (MVA48_20720).
* L-Tryptophan <=> Tryptamine. L-Tryptophan <=> Tryptamine + CO2 (R00685, EC 4.1.1.105, 4.1.1.28). Catalysed by aromatic-L-amino-acid/L-tryptophan decarboxylase: MVA48_05640.
* 2-trans,6-trans-Farnesal <=> Farnesoic acid. 2-trans,6-trans-Farnesal + NAD+ + H2O <=> Farnesoic acid + NADH + H+ (R08146, EC 1.2.1.3). Catalysed by aldehyde dehydrogenase (NAD+): MVA48_02435, MVA48_07670, MVA48_19720, MVA48_23065.
* (S)-Malate <=> Glyoxylate. (S)-Malate + CoA <=> Acetyl-CoA + H2O + Glyoxylate (R00472, EC 2.3.3.9). Catalysed by malate synthase: MVA48_15775.
* L-Threonine <=> 2-Oxobutanoate. L-Threonine <=> 2-Oxobutanoate + Ammonia (R00996, EC 4.3.1.19). Catalysed by threonine dehydratase: ilvA (MVA48_11840).
* L-Tyrosine <=> Tyramine. L-Tyrosine <=> Tyramine + CO2 (R00736, EC 4.1.1.28). Catalysed by aromatic-L-amino-acid/L-tryptophan decarboxylase: MVA48_05640.
* Very-long-chain acyl-CoA <=> Very-long-chain alpha-carboxyacyl-CoA. ATP + Very-long-chain acyl-CoA + HCO3- <=> ADP + Orthophosphate + Very-long-chain alpha-carboxyacyl-CoA (R13256, EC 6.4.1.-). Catalysed by acetyl-CoA/propionyl-CoA/long-chain acyl-CoA carboxylase, biotin carboxylase, biotin carboxyl carrier protein: MVA48_19870; propionyl-CoA/long-chain acyl-CoA carboxylase carboxyl transferase subunit: MVA48_19885.
* (2R)-3-Sulfolactate <=> 3-Sulfopyruvate. (2R)-3-Sulfolactate + NAD+ <=> 3-Sulfopyruvate + NADH + H+ (R07136, EC 1.1.1.37). Catalysed by malate dehydrogenase: mdh.
* Propanoyl-CoA <=> Propenoyl-CoA. Propanoyl-CoA + Oxygen <=> Propenoyl-CoA + Hydrogen peroxide (R12356, EC 1.3.3.6). Catalysed by acyl-CoA oxidase: MVA48_14995.
* O-Phospho-L-homoserine <=> L-Threonine. O-Phospho-L-homoserine + H2O <=> L-Threonine + Orthophosphate (R01466, EC 4.2.3.1). Catalysed by threonine synthase: thrC (MVA48_12585), thrC (MVA48_20980).
* Palmitoyl-CoA <=> 3-Dehydrosphinganine. Palmitoyl-CoA + L-Serine <=> 3-Dehydrosphinganine + CoA + CO2 (R01281, EC 2.3.1.50). Catalysed by serine palmitoyltransferase: MVA48_18505.
* 2-Oxocyclohexane-1-carbonyl-CoA <=> Pimeloyl-CoA. 2-Oxocyclohexane-1-carbonyl-CoA + H2O <=> Pimeloyl-CoA (R05592, EC 3.1.2.-). Catalysed by 2-ketocyclohexanecarboxyl-CoA hydrolase: MVA48_23150.
* L-Ribulose 5-phosphate <=> D-Xylulose 5-phosphate (R05850, EC 5.1.3.4). Catalysed by L-ribulose-5-phosphate 4-epimerase: MVA48_15270.
* L-Serine <=> Pyruvate. L-Serine <=> Pyruvate + Ammonia (R00220, EC 4.3.1.19). Catalysed by threonine dehydratase: ilvA.
* 3-Aminopropanal <=> beta-Alanine. 3-Aminopropanal + NAD+ + H2O <=> beta-Alanine + NADH + H+ (R00904, EC 1.2.1.3). Catalysed by aldehyde dehydrogenase (NAD+): MVA48_02435, MVA48_07670, MVA48_19720, MVA48_23065.
* L-Glutamate + L-Cysteine <=> gamma-L-Glutamyl-L-cysteine. ATP + L-Glutamate + L-Cysteine <=> ADP + Orthophosphate + gamma-L-Glutamyl-L-cysteine (R00894, EC 6.3.2.2). Catalysed by glutamate---cysteine ligase / carboxylate-amine ligase: MVA48_19810.
* S-(Hercyn-2-yl)-L-cysteine S-oxide <=> Ergothioneine. S-(Hercyn-2-yl)-L-cysteine S-oxide + Reduced acceptor <=> Ergothioneine + Pyruvate + Ammonia + Acceptor (R11023, EC 4.4.1.36). Catalysed by hercynylcysteine S-oxide lyase: egtE (MVA48_15475).
* Decaprenol phosphate + UDP-N-acetyl-D-glucosamine <=> GlcNAc-pyrophosphoryldecaprenol. UDP-N-acetyl-D-glucosamine + Decaprenol phosphate <=> UMP + GlcNAc-pyrophosphoryldecaprenol (R12075, EC 2.7.8.35). Catalysed by UDP-GlcNAc:undecaprenyl-phosphate/decaprenyl-phosphate GlcNAc-1-phosphate transferase: MVA48_21015.
* GlcNAc-pyrophosphoryldecaprenol + dTDP-L-rhamnose <=> Rhamnosyl-N-acetyl-glucosaminyl-decaprenyl diphosphate. dTDP-L-rhamnose + GlcNAc-pyrophosphoryldecaprenol <=> dTDP + Rhamnosyl-N-acetyl-glucosaminyl-decaprenyl diphosphate (R12077, EC 2.4.1.289). Catalysed by N-acetylglucosaminyl-diphospho-decaprenol L-rhamnosyltransferase: MVA48_20150.
* GDP-mannose <=> GDP-4-dehydro-6-deoxy-D-mannose. GDP-mannose <=> GDP-4-dehydro-6-deoxy-D-mannose + H2O (R00888, EC 4.2.1.47). Catalysed by GDPmannose 4,6-dehydratase: gmd (MVA48_20090), MVA48_20095.
* 1D-myo-Inositol 3-phosphate <=> myo-Inositol. 1D-myo-Inositol 3-phosphate + H2O <=> myo-Inositol + Orthophosphate (R01187, EC 3.1.3.25). Catalysed by myo-inositol-1(or 4)-monophosphatase: MVA48_01215.
* N4-Acetylaminobutanal <=> 4-Acetamidobutanoate. N4-Acetylaminobutanal + NAD+ + H2O <=> 4-Acetamidobutanoate + NADH + H+ (R05050, EC 1.2.1.3). Catalysed by aldehyde dehydrogenase (NAD+): MVA48_02435, MVA48_07670, MVA48_19720, MVA48_23065.
* 5-Hydroxy-L-tryptophan <=> Serotonin. 5-Hydroxy-L-tryptophan <=> Serotonin + CO2 (R02701, EC 4.1.1.28). Catalysed by aromatic-L-amino-acid/L-tryptophan decarboxylase: MVA48_05640.
* 3,4-Dihydroxy-L-phenylalanine <=> Dopamine. 3,4-Dihydroxy-L-phenylalanine <=> Dopamine + CO2 (R02080, EC 4.1.1.28). Catalysed by aromatic-L-amino-acid/L-tryptophan decarboxylase: MVA48_05640.
* L-Glutamyl 5-phosphate <=> L-Glutamate 5-semialdehyde. L-Glutamate 5-semialdehyde + Orthophosphate + NADP+ <=> L-Glutamyl 5-phosphate + NADPH + H+ (R03313, EC 1.2.1.41). Catalysed by glutamate-5-semialdehyde dehydrogenase: MVA48_08185.
* 2-Oxo-2,3-dihydrofuran-5-acetate <=> 3-Oxoadipate. 2-Oxo-2,3-dihydrofuran-5-acetate + H2O <=> 3-Oxoadipate (R02991, EC 3.1.1.24). Catalysed by 3-oxoadipate enol-lactonase: pcaD (MVA48_02285).
* sn-Glycerol 3-phosphate <=> 1-Acyl-sn-glycerol 3-phosphate. sn-Glycerol 3-phosphate + Acyl-CoA <=> 1-Acyl-sn-glycerol 3-phosphate + CoA (R00851, EC 2.3.1.15). Catalysed by glycerol-3-phosphate O-acyltransferase: MVA48_22540.
* 1-Acyl-sn-glycerol 3-phosphate <=> Phosphatidate. Phosphatidate + CoA <=> 1-Acyl-sn-glycerol 3-phosphate + Acyl-CoA (R02241, EC 2.3.1.51). Catalysed by 1-acyl-sn-glycerol-3-phosphate acyltransferase: MVA48_06400, MVA48_13625.
* 1,2-Diacyl-sn-glycerol <=> Triacylglycerol. Triacylglycerol + CoA <=> 1,2-Diacyl-sn-glycerol + Acyl-CoA (R02251, EC 2.3.1.20). Catalysed by wax synthase / diacylglycerol O-acyltransferase: MVA48_07075, MVA48_20320.
* 2,5-Dioxopentanoate <=> 2-Oxoglutarate. 2,5-Dioxopentanoate + NADP+ + H2O <=> 2-Oxoglutarate + NADPH + H+ (R00264, EC 1.2.1.26, 1.2.1.3). Catalysed by aldehyde dehydrogenase (NAD+): MVA48_02435, MVA48_07670, MVA48_19720, MVA48_23065; 2,5-dioxopentanoate dehydrogenase: MVA48_08495.
* Sedoheptulose 7-phosphate <=> D-glycero-alpha-D-manno-Heptose 7-phosphate (R09769, EC 5.3.1.28). Catalysed by D-sedoheptulose 7-phosphate isomerase: MVA48_14200.
* Prephenate <=> 3-(4-Hydroxyphenyl)pyruvate. Prephenate + NAD+ <=> 3-(4-Hydroxyphenyl)pyruvate + CO2 + NADH + H+ (R01728, EC 1.3.1.12). Catalysed by prephenate dehydrogenase: MVA48_14140.
* Succinate semialdehyde <=> Succinate. Succinate semialdehyde + NAD+ + H2O <=> Succinate + NADH + H+ (R00713, EC 1.2.1.16). Catalysed by succinate-semialdehyde dehydrogenase / glutarate-semialdehyde dehydrogenase: MVA48_00915, MVA48_02500, MVA48_02575, MVA48_04380, MVA48_08430, MVA48_20735.
* Succinate semialdehyde <=> Succinate. Succinate semialdehyde + NADP+ + H2O <=> Succinate + NADPH + H+ (R00714, EC 1.2.1.16, 1.2.1.79). Catalysed by succinate-semialdehyde dehydrogenase / glutarate-semialdehyde dehydrogenase: MVA48_00915, MVA48_02500, MVA48_02575, MVA48_04380, MVA48_08430, MVA48_20735.
* 4-Isopropylbenzaldehyde <=> p-Cumate. 4-Isopropylbenzaldehyde + NAD+ + H2O <=> p-Cumate + NADH + H+ (R05235, EC 1.2.1.29). Catalysed by p-cumic aldehyde dehydrogenase: MVA48_23245.
* Benzaldehyde <=> Benzoate. Benzaldehyde + NAD+ + H2O <=> Benzoate + NADH + H+ (R01419, EC 1.2.1.28). Catalysed by benzaldehyde dehydrogenase (NAD): MVA48_02550.
* L-Arogenate <=> L-Phenylalanine. L-Arogenate <=> L-Phenylalanine + H2O + CO2 (R00691, EC 4.2.1.51). Catalysed by prephenate dehydratase: pheA.
* L-Ornithine <=> Putrescine. L-Ornithine <=> Putrescine + CO2 (R00670, EC 4.1.1.17). Catalysed by ornithine decarboxylase: MVA48_09435.
* Hexadecanoic acid <=> Palmitoyl-CoA. ATP + Hexadecanoic acid + CoA <=> AMP + Palmitoyl-CoA + Diphosphate (R01280, EC 6.2.1.3). Catalysed by long-chain-fatty-acid---CoA ligase: MVA48_06445, MVA48_09170, MVA48_17975, MVA48_20930.
* Ubiquinone + NADH + H+ => Ubiquinol + NAD+. Ubiquinone + NADH + H+ + 4 H+ <=> Ubiquinol + NAD+ + 4 H+ (R11945, EC 7.1.1.2). Catalysed by NADH-quinone oxidoreductase subunit E: nuoE (MVA48_18800); NADH-quinone oxidoreductase subunit F: nuoF (MVA48_18805); NADH-quinone oxidoreductase subunit G: MVA48_18815; NADH-quinone oxidoreductase subunit H: nuoH (MVA48_18820); NADH-quinone oxidoreductase subunit I: nuoI (MVA48_18825); NADH-quinone oxidoreductase subunit J: MVA48_18830; NADH-quinone oxidoreductase subunit K: nuoK (MVA48_18835); NADH-quinone oxidoreductase subunit L: nuoL (MVA48_18840); NADH-quinone oxidoreductase subunit M: MVA48_18845; NADH-quinone oxidoreductase subunit N: nuoN (MVA48_18850).
* D-Ribose 5-phosphate <=> 5-Phospho-alpha-D-ribose 1-diphosphate. ATP + D-Ribose 5-phosphate <=> AMP + 5-Phospho-alpha-D-ribose 1-diphosphate (R01049, EC 2.7.6.1). Catalysed by ribose-phosphate pyrophosphokinase: MVA48_12030.
* D-Ribose 5-phosphate + D-Glyceraldehyde 3-phosphate + L-Glutamine <=> Pyridoxal phosphate. D-Ribose 5-phosphate + D-Glyceraldehyde 3-phosphate + L-Glutamine <=> Pyridoxal phosphate + L-Glutamate + 3 H2O + Orthophosphate (R10089, EC 4.3.3.6). Catalysed by pyridoxal 5'-phosphate synthase pdxS subunit: pdxS (MVA48_05445); pyridoxal 5'-phosphate synthase pdxT subunit: pdxT (MVA48_05430).
* 2-Oxoadipate <=> Glutaryl-CoA. 2-Oxoadipate + CoA + NAD+ <=> Glutaryl-CoA + CO2 + NADH + H+ (R01933, EC 1.2.1.-). Catalysed by dihydrolipoyl dehydrogenase: lpdA.
* Malonyl-[acyl-carrier protein] + Hexadecanoyl-[acp] <=> 3-Oxostearoyl-[acp]. Hexadecanoyl-[acp] + Malonyl-[acyl-carrier protein] <=> 3-Oxostearoyl-[acp] + Acyl-carrier protein + CO2 (R07762, EC 2.3.1.179). Catalysed by 3-oxoacyl-[acyl-carrier-protein] synthase II: MVA48_07170.
* 3-Oxostearoyl-[acp] <=> (3R)-3-Hydroxyoctadecanoyl-[acyl-carrier protein]. 3-Oxostearoyl-[acp] + NADPH + H+ <=> (3R)-3-Hydroxyoctadecanoyl-[acyl-carrier protein] + NADP+ (R07763, EC 1.1.1.100). Catalysed by 3-oxoacyl-[acyl-carrier protein] reductase: MVA48_01770, MVA48_01840, fabG, MVA48_05800, MVA48_14980.
* Retinol <=> Retinal. Retinol + NAD+ <=> Retinal + NADH + H+ (R02124, EC 1.1.1.1). Catalysed by alcohol dehydrogenase, propanol-preferring: MVA48_17220.
* Hexadecanoyl-[acp] <=> Hexadecenoyl-[acyl-carrier protein]. Hexadecanoyl-[acp] + 2 Reduced ferredoxin + Oxygen + 2 H+ <=> Hexadecenoyl-[acyl-carrier protein] + 2 Oxidized ferredoxin + 2 H2O (R08161, EC 1.14.19.2). Catalysed by acyl-[acyl-carrier protein] desaturase: MVA48_16870.
* Acetoacetyl-CoA <=> Acetoacetate. ATP + Acetoacetate + CoA <=> AMP + Diphosphate + Acetoacetyl-CoA (R01357, EC 6.2.1.16). Catalysed by acetoacetyl-CoA synthetase: MVA48_17300.
* (S)-3-Hydroxybutanoyl-CoA <=> (R)-3-Hydroxybutanoyl-CoA (R03276, EC 5.1.2.3). Catalysed by 3-hydroxyacyl-CoA dehydrogenase / enoyl-CoA hydratase / 3-hydroxybutyryl-CoA epimerase: MVA48_09155.
* (R)-3-Hydroxybutanoyl-CoA <=> Poly-beta-hydroxybutyrate. n (R)-3-Hydroxybutanoyl-CoA <=> Poly-beta-hydroxybutyrate + n CoA (R04254, EC 2.3.1.304). Catalysed by poly[(R)-3-hydroxyalkanoate] polymerase subunit PhaC: MVA48_00565, MVA48_18080, MVA48_20920.
* Poly-beta-hydroxybutyrate <=> (R)-3-((R)-3-Hydroxybutanoyloxy)butanoate. Poly-beta-hydroxybutyrate + H2O <=> Poly[(R)-3-hydroxybutanoate]x + (R)-3-((R)-3-Hydroxybutanoyloxy)butanoate (R05118, EC 3.1.1.75). Catalysed by poly(3-hydroxybutyrate) depolymerase: phaZ (MVA48_00255).
* Butanoyl-CoA <=> Crotonoyl-CoA. Butanoyl-CoA + NADP+ <=> Crotonoyl-CoA + NADPH + H+ (R09738, EC 1.3.1.86). Catalysed by crotonyl-CoA reductase: MVA48_21160.
* Propanoyl-CoA <=> 2-Methylacetoacetyl-CoA. Propanoyl-CoA + Acetyl-CoA <=> CoA + 2-Methylacetoacetyl-CoA (R00927, EC 2.3.1.16). Catalysed by acetyl-CoA acyltransferase: MVA48_01315, MVA48_23195, MVA48_23285.
* Propanoyl-CoA <=> Enzyme N6-(S-propyldihydrolipoyl)lysine. Propanoyl-CoA + Enzyme N6-(dihydrolipoyl)lysine <=> CoA + Enzyme N6-(S-propyldihydrolipoyl)lysine (R10998, EC 2.3.1.168). Catalysed by 2-oxoisovalerate dehydrogenase E2 component (dihydrolipoyl transacylase): MVA48_17475.
* L-Glutamate <=> L-Glutamine. L-Glutamine + H2O <=> L-Glutamate + Ammonia (R00256, EC 3.5.1.2, 6.3.5.5). Catalysed by glutaminase: glsA (MVA48_03315); carbamoyl-phosphate synthase large subunit: carB; carbamoyl-phosphate synthase small subunit: carA; phosphoribosylformylglycinamidine synthase subunit PurQ / glutaminase: purQ.
* 2-Oxoglutaramate <=> 2-Oxoglutarate. 2-Oxoglutaramate + H2O <=> 2-Oxoglutarate + Ammonia (R00269, EC 3.5.1.3). Catalysed by omega-amidase: MVA48_16125.
* L-Glutamate <=> D-Glutamate (R00260, EC 5.1.1.3). Catalysed by glutamate racemase: murI (MVA48_09485).
* 2-Oxoglutarate <=> L-Glutamate. 2 L-Glutamate + NADP+ <=> L-Glutamine + 2-Oxoglutarate + NADPH + H+ (R00114, EC 1.4.1.13). Catalysed by glutamate synthase (NADPH) large chain: gltB; glutamate synthase (NADPH) small chain: MVA48_05655.
* L-Glutamate <=> (S)-1-Pyrroline-5-carboxylate. (S)-1-Pyrroline-5-carboxylate + NAD+ + 2 H2O <=> L-Glutamate + NADH + H+ (R00707, EC 1.2.1.88). Catalysed by 1-pyrroline-5-carboxylate dehydrogenase: pruA.
* 2-Oxoglutarate <=> L-Glutamate. L-Glutamate + NAD+ + H2O <=> 2-Oxoglutarate + Ammonia + NADH + H+ (R00243, EC 1.4.1.2). Catalysed by glutamate dehydrogenase: MVA48_16830.
* Glycine + 2-Oxoglutarate <=> Glyoxylate + L-Glutamate. Glycine + H2O + Oxygen <=> Glyoxylate + Ammonia + Hydrogen peroxide (R00366, EC 1.4.3.3). Catalysed by D-amino-acid oxidase: MVA48_07125.
* (4R)-4-Hydroxy-2-oxoglutarate <=> L-erythro-4-Hydroxyglutamate. L-erythro-4-Hydroxyglutamate + 2-Oxoglutarate <=> (4R)-4-Hydroxy-2-oxoglutarate + L-Glutamate (R05052, EC 2.6.1.1). Catalysed by aspartate aminotransferase: MVA48_14010, MVA48_18955.
* L-erythro-4-Hydroxyglutamate <=> L-1-Pyrroline-3-hydroxy-5-carboxylate. L-1-Pyrroline-3-hydroxy-5-carboxylate + NAD+ + 2 H2O <=> L-erythro-4-Hydroxyglutamate + NADH + H+ (R04444, EC 1.2.1.88). Catalysed by 1-pyrroline-5-carboxylate dehydrogenase: pruA.
* L-erythro-4-Hydroxyglutamate <=> L-1-Pyrroline-3-hydroxy-5-carboxylate. L-1-Pyrroline-3-hydroxy-5-carboxylate + NADP+ + 2 H2O <=> L-erythro-4-Hydroxyglutamate + NADPH + H+ (R04445, EC 1.2.1.88). Catalysed by 1-pyrroline-5-carboxylate dehydrogenase: pruA.
* L-erythro-4-Hydroxyglutamate <=> L-4-Hydroxyglutamate semialdehyde. L-erythro-4-Hydroxyglutamate + NADH + H+ <=> L-4-Hydroxyglutamate semialdehyde + NAD+ + H2O (R05051, EC 1.2.1.88). Catalysed by 1-pyrroline-5-carboxylate dehydrogenase: pruA.
* Glyoxylate <=> Glycolate. Glycolate + Acceptor <=> Glyoxylate + Reduced acceptor (R00476, EC 1.1.99.14). Catalysed by glycolate dehydrogenase FAD-linked subunit: MVA48_17790.
* L-Serine + Glyoxylate <=> Glycine + Hydroxypyruvate. L-Serine + Pyruvate <=> Hydroxypyruvate + L-Alanine (R00585, EC 2.6.1.51). Catalysed by alanine-glyoxylate transaminase / serine-glyoxylate transaminase / serine-pyruvate transaminase: MVA48_05340.
* Glycine <=> L-Threonine. L-Threonine <=> Glycine + Acetaldehyde (R00751, EC 4.1.2.48). Catalysed by threonine aldolase: MVA48_06315.
* Ammonia <=> Carbamoyl phosphate. ATP + Ammonia + HCO3- <=> ADP + Carbamoyl phosphate + H2O (R00150, EC 2.7.2.2). Catalysed by carbamate kinase: MVA48_13045, MVA48_15535.
* alpha-Aminopropiononitrile <=> Alanine. alpha-Aminopropiononitrile + 2 H2O <=> Alanine + Ammonia (R03542, EC 3.5.5.1). Catalysed by nitrilase: MVA48_08525.
* gamma-Amino-gamma-cyanobutanoate <=> Glutamate. gamma-Amino-gamma-cyanobutanoate + 2 H2O <=> Glutamate + Ammonia (R01887, EC 3.5.5.1). Catalysed by nitrilase: MVA48_08525.
* (S)-Lactate <=> Acetate. (S)-Lactate + Oxygen <=> Acetate + CO2 + H2O (R00319, EC 1.13.12.4). Catalysed by lactate 2-monooxygenase: MVA48_14240.
* Acetate <=> Acetyl adenylate. ATP + Acetate <=> Diphosphate + Acetyl adenylate (R00316, EC 6.2.1.1). Catalysed by acetyl-CoA synthetase: acs.
* Acetyl adenylate <=> Acetyl-CoA. Acetyl adenylate + CoA <=> AMP + Acetyl-CoA (R00236, EC 6.2.1.1). Catalysed by acetyl-CoA synthetase: acs.
* Acetaldehyde <=> Acetate. Acetaldehyde + NAD+ + H2O <=> Acetate + NADH + H+ (R00710, EC 1.2.1.3). Catalysed by aldehyde dehydrogenase (NAD+): MVA48_02435, MVA48_07670, MVA48_19720, MVA48_23065.
* Acetyl phosphate <=> Acetate. Acetyl phosphate + H2O <=> Acetate + Orthophosphate (R00317, EC 3.6.1.7). Catalysed by acylphosphatase: MVA48_21655.
* Pyruvate <=> L-Cysteine. L-Cysteine + H2O <=> Hydrogen sulfide + Pyruvate + Ammonia (R00782, EC 4.4.1.1, 4.4.1.13). Catalysed by cystathionine gamma-lyase: MVA48_21560; cysteine-S-conjugate beta-lyase: MVA48_03935.
* L-Cystine <=> Thiocysteine. L-Cystine + H2O <=> Pyruvate + Ammonia + Thiocysteine (R02408, EC 4.4.1.1, 4.4.1.13). Catalysed by cystathionine gamma-lyase: MVA48_21560; cysteine-S-conjugate beta-lyase: MVA48_03935.
* L-Cysteate <=> 3-Sulfopyruvate. L-Cysteate + 2-Oxoglutarate <=> 3-Sulfopyruvate + L-Glutamate (R02433, EC 2.6.1.1). Catalysed by aspartate aminotransferase: MVA48_14010, MVA48_18955.
* D-Alanine <=> D-Alanyl-D-alanine. ATP + 2 D-Alanine <=> ADP + Orthophosphate + D-Alanyl-D-alanine (R01150, EC 6.3.2.4). Catalysed by D-alanine-D-alanine ligase: MVA48_16410, MVA48_21570.
* Pyruvate <=> Mercaptopyruvate. Mercaptopyruvate + Thioredoxin <=> Hydrogen sulfide + Pyruvate + Thioredoxin disulfide (R03105, EC 2.8.1.2). Catalysed by thiosulfate/3-mercaptopyruvate sulfurtransferase: MVA48_01750, MVA48_01755, MVA48_18355.
* 3-Sulfinylpyruvate <=> 3-Sulfino-L-alanine. 3-Sulfino-L-alanine + 2-Oxoglutarate <=> 3-Sulfinylpyruvate + L-Glutamate (R02619, EC 2.6.1.1). Catalysed by aspartate aminotransferase: MVA48_14010, MVA48_18955.
* L-Cysteine + [Enzyme]-cysteine <=> [Enzyme]-S-sulfanylcysteine. [Enzyme]-cysteine + L-Cysteine <=> [Enzyme]-S-sulfanylcysteine + L-Alanine (R07460, EC 2.8.1.7). Catalysed by cysteine desulfurase: MVA48_21325.
* Mercaptopyruvate <=> L-Cysteine. L-Cysteine + 2-Oxoglutarate <=> Mercaptopyruvate + Glutamate (R00896, EC 2.6.1.1). Catalysed by aspartate aminotransferase: MVA48_14010, MVA48_18955.
* Phosphoenolpyruvate <=> Pyruvate. Nucleoside triphosphate + Pyruvate <=> NDP + Phosphoenolpyruvate (R02320, EC 2.7.1.40). Catalysed by pyruvate kinase: pyk.
* Phosphoenolpyruvate <=> Enolpyruvoyl-2-diphospho-5'-guanosine. Phosphoenolpyruvate + GTP <=> Enolpyruvoyl-2-diphospho-5'-guanosine + Diphosphate (R12646, EC 2.7.7.105). Catalysed by 2-phospho-L-lactate/phosphoenolpyruvate guanylyltransferase: cofC.
* Enolpyruvoyl-2-diphospho-5'-guanosine <=> Dehydro coenzyme F420-0. Enolpyruvoyl-2-diphospho-5'-guanosine + 7,8-Didemethyl-8-hydroxy-5-deazariboflavin <=> GMP + Dehydro coenzyme F420-0 (R12648, EC 2.7.8.28). Catalysed by LPPG:FO 2-phospho-L-lactate transferase: cofD.
* Dehydro coenzyme F420-0 <=> Coenzyme F420-0. Coenzyme F420-0 + FMN <=> Dehydro coenzyme F420-0 + Reduced FMN (R12720, EC 1.3.8.17). Catalysed by dehydro coenzyme F420 reductase / coenzyme F420-0:L-glutamate ligase / coenzyme F420-1:gamma-L-glutamate ligase: MVA48_20175.
* Oxaloacetate <=> L-Aspartate. L-Aspartate + H2O + Oxygen <=> Oxaloacetate + Ammonia + Hydrogen peroxide (R00357, EC 1.4.3.16). Catalysed by L-aspartate oxidase: MVA48_08800.
* 2-Oxoglutarate <=> Succinyl-CoA. 2-Oxoglutarate + CoA + NAD+ <=> Succinyl-CoA + CO2 + NADH + H+ (R08549, EC 1.2.1.105). Catalysed by dihydrolipoyl dehydrogenase: lpdA; multifunctional 2-oxoglutarate metabolism enzyme: MVA48_20875.
* D-Glutamate <=> D-Glutamine. D-Glutamine + H2O <=> D-Glutamate + Ammonia (R01579, EC 3.5.1.2). Catalysed by glutaminase: glsA; phosphoribosylformylglycinamidine synthase subunit PurQ / glutaminase: purQ.
* 5'-Methylthioadenosine <=> 5'-S-Methyl-5'-thioinosine. 5'-Methylthioadenosine + H2O <=> 5'-S-Methyl-5'-thioinosine + Ammonia (R09660, EC 3.5.4.31). Catalysed by 5-methylthioadenosine/S-adenosylhomocysteine deaminase: MVA48_17135.
* 2-Hydroxy-2,4-pentadienoate <=> 2-Hydroxy-6-oxonona-2,4-diene-1,9-dioate. 2-Hydroxy-2,4-pentadienoate + Succinate <=> 2-Hydroxy-6-oxonona-2,4-diene-1,9-dioate + H2O (R02603, EC 3.7.1.14). Catalysed by 2-hydroxy-6-oxonona-2,4-dienedioate hydrolase: MVA48_07545.
* 2-Methylpropanoyl-CoA <=> 2-Methylprop-2-enoyl-CoA. 2-Methylpropanoyl-CoA + Acceptor <=> 2-Methylprop-2-enoyl-CoA + Reduced acceptor (R02661, EC 1.3.8.5, 1.3.8.7). Catalysed by acyl-CoA dehydrogenase: MVA48_00090, MVA48_04325, MVA48_07635, MVA48_07640, MVA48_09145, MVA48_16915, MVA48_23135; short-chain 2-methylacyl-CoA dehydrogenase: MVA48_08950.
* 2-Methylprop-2-enoyl-CoA <=> (S)-3-Hydroxyisobutyryl-CoA. 2-Methylprop-2-enoyl-CoA + H2O <=> (S)-3-Hydroxyisobutyryl-CoA (R04224, EC 4.2.1.17). Catalysed by enoyl-CoA hydratase: MVA48_00310; 3-hydroxyacyl-CoA dehydrogenase / enoyl-CoA hydratase / 3-hydroxybutyryl-CoA epimerase: MVA48_09155.
* (S)-Methylmalonate semialdehyde <=> Methylmalonate. (S)-Methylmalonate semialdehyde + NAD+ + H2O <=> Methylmalonate + NADH + H+ (R03869, EC 1.2.1.3). Catalysed by aldehyde dehydrogenase (NAD+): MVA48_02435, MVA48_07670, MVA48_19720, MVA48_23065.
* 2-Methylpropanoyl-CoA <=> [Dihydrolipoyllysine-residue (2-methylpropanoyl)transferase] S-(2-methylpropanoyl)dihydrolipoyllysine. 2-Methylpropanoyl-CoA + Enzyme N6-(dihydrolipoyl)lysine <=> CoA + [Dihydrolipoyllysine-residue (2-methylpropanoyl)transferase] S-(2-methylpropanoyl)dihydrolipoyllysine (R02662, EC 2.3.1.168). Catalysed by 2-oxoisovalerate dehydrogenase E2 component (dihydrolipoyl transacylase): MVA48_17475.
* Phosphatidylcholine <=> Phosphatidate. Phosphatidylcholine + H2O <=> Phosphatidate + Choline (R01310, EC 3.1.4.4). Catalysed by phospholipase D1/2: MVA48_03300.
* Phenylpyruvate <=> 2-Hydroxyphenylacetate. Phenylpyruvate + Oxygen <=> 2-Hydroxyphenylacetate + CO2 (R01372, EC 1.13.11.27). Catalysed by 4-hydroxyphenylpyruvate dioxygenase: hppD.
* 2-Phenylacetamide <=> Phenylacetic acid. 2-Phenylacetamide + H2O <=> Phenylacetic acid + Ammonia (R02540, EC 3.5.1.4). Catalysed by amidase: MVA48_01535, MVA48_16835.
* Benzene-1,2,4-triol <=> 2-Maleylacetate. Benzene-1,2,4-triol + Oxygen <=> 2-Maleylacetate (R03891, EC 1.13.11.37). Catalysed by hydroxyquinol 1,2-dioxygenase: MVA48_02660.
* Benzene-1,2,4-triol <=> 3-Hydroxy-cis,cis-muconate. Benzene-1,2,4-triol + Oxygen <=> 3-Hydroxy-cis,cis-muconate (R04061, EC 1.13.11.37). Catalysed by hydroxyquinol 1,2-dioxygenase: MVA48_02660.
* L-Phenylalanine <=> 2-Phenylacetamide. L-Phenylalanine + Oxygen <=> 2-Phenylacetamide + CO2 (R00698, EC 1.11.1.21). Catalysed by catalase-peroxidase: katG (MVA48_07000).
* L-Phenylalanine <=> Phenethylamine. L-Phenylalanine <=> Phenethylamine + CO2 (R00699, EC 4.1.1.28). Catalysed by aromatic-L-amino-acid/L-tryptophan decarboxylase: MVA48_05640.
* 4-Coumaryl alcohol <=> p-Hydroxyphenyl lignin (R04007, EC 1.11.1.21). Catalysed by catalase-peroxidase: katG.
* Coniferyl alcohol <=> Guaiacyl lignin (R02596, EC 1.11.1.21). Catalysed by catalase-peroxidase: katG.
* Sinapyl alcohol <=> Syringyl lignin (R03919, EC 1.11.1.21). Catalysed by catalase-peroxidase: katG.
* Itaconate <=> Itaconyl-CoA. ATP + Itaconate + CoA <=> ADP + Orthophosphate + Itaconyl-CoA (R02404, EC 6.2.1.5). Catalysed by succinyl-CoA synthetase alpha subunit: sucD; succinyl-CoA synthetase beta subunit: sucC.
* D-Fructose 6-phosphate <=> D-Fructose 1,6-bisphosphate. Diphosphate + D-Fructose 6-phosphate <=> Orthophosphate + D-Fructose 1,6-bisphosphate (R00764, EC 2.7.1.90). Catalysed by ATP-dependent phosphofructokinase / diphosphate-dependent phosphofructokinase: MVA48_16075.
* GTP <=> Guanosine 3'-diphosphate 5'-triphosphate. ATP + GTP <=> AMP + Guanosine 3'-diphosphate 5'-triphosphate (R00429, EC 2.7.6.5). Catalysed by GTP diphosphokinase / guanosine-3',5'-bis(diphosphate) 3'-diphosphatase: MVA48_05385.
* Guanosine 3'-diphosphate 5'-triphosphate <=> Guanosine 3',5'-bis(diphosphate). Guanosine 3'-diphosphate 5'-triphosphate + H2O <=> Guanosine 3',5'-bis(diphosphate) + Orthophosphate (R03409, EC 3.6.1.11, 3.6.1.40). Catalysed by exopolyphosphatase / guanosine-5'-triphosphate,3'-diphosphate pyrophosphatase: MVA48_11900, MVA48_18555.
* Guanosine 3',5'-bis(diphosphate) <=> GDP. Guanosine 3',5'-bis(diphosphate) + H2O <=> GDP + Diphosphate (R00336, EC 3.1.7.2). Catalysed by GTP diphosphokinase / guanosine-3',5'-bis(diphosphate) 3'-diphosphatase: MVA48_05385.
* GDP <=> GTP. GTP + Pyruvate <=> GDP + Phosphoenolpyruvate (R00430, EC 2.7.1.40). Catalysed by pyruvate kinase: pyk.
* GTP <=> 3',5'-Cyclic GMP. GTP <=> 3',5'-Cyclic GMP + Diphosphate (R00434, EC 4.6.1.1). Catalysed by adenylate cyclase: MVA48_20900.
* Guanine <=> GMP. GMP + Diphosphate <=> Guanine + 5-Phospho-alpha-D-ribose 1-diphosphate (R01229, EC 2.4.2.8). Catalysed by hypoxanthine phosphoribosyltransferase: hpt (MVA48_12895).
* Xanthine <=> Xanthosine 5'-phosphate. Xanthosine 5'-phosphate + Diphosphate <=> Xanthine + 5-Phospho-alpha-D-ribose 1-diphosphate (R02142, EC 2.4.2.8). Catalysed by hypoxanthine phosphoribosyltransferase: hpt.
* Xanthosine 5'-phosphate <=> Xanthosine. Xanthosine 5'-phosphate + H2O <=> Xanthosine + Orthophosphate (R02719, EC 3.1.3.5). Catalysed by 5'-nucleotidase: MVA48_20810.
* Xanthosine <=> Xanthine. Xanthosine + Orthophosphate <=> Xanthine + alpha-D-Ribose 1-phosphate (R02297, EC 2.4.2.1). Catalysed by purine-nucleoside phosphorylase: MVA48_19775.
* dGTP <=> dGMP. dGTP + H2O <=> dGMP + Diphosphate (R01855, EC 3.6.1.-). Catalysed by XTP/dITP diphosphohydrolase: rdgB (MVA48_09450).
* dGTP <=> Deoxyguanosine. dGTP + H2O <=> Deoxyguanosine + Triphosphate (R01856, EC 3.1.5.1). Catalysed by dGTPase: MVA48_03650.
* Deoxyguanosine <=> dGMP. dGMP + H2O <=> Deoxyguanosine + Orthophosphate (R01968, EC 3.1.3.5). Catalysed by 5'-nucleotidase: MVA48_20810.
* Deoxyguanosine <=> Guanine. Deoxyguanosine + Orthophosphate <=> Guanine + 2-Deoxy-D-ribose 1-phosphate (R01969, EC 2.4.2.1). Catalysed by purine-nucleoside phosphorylase: MVA48_19775.
* Dihydrofolate <=> Folate. Dihydrofolate + NAD+ <=> Folate + NADH + H+ (R02235, EC 1.5.1.3). Catalysed by dihydrofolate reductase: MVA48_22165.
* Folate <=> Tetrahydrofolate. Tetrahydrofolate + 2 NAD+ <=> Folate + 2 NADH + 2 H+ (R00937, EC 1.5.1.3). Catalysed by dihydrofolate reductase: MVA48_22165.
* Tetrahydrofolate <=> 10-Formyltetrahydrofolate. 10-Formyltetrahydrofolate + H2O <=> Formate + Tetrahydrofolate (R00944, EC 3.5.1.10). Catalysed by formyltetrahydrofolate deformylase: purU (MVA48_01925).
* Folinic acid <=> 5,10-Methenyltetrahydrofolate. ATP + Folinic acid + H+ <=> ADP + Orthophosphate + 5,10-Methenyltetrahydrofolate (R02301, EC 6.3.3.2). Catalysed by 5-formyltetrahydrofolate cyclo-ligase: MVA48_12150.
* Tetrahydrofolate <=> 5,10-Methenyltetrahydrofolate. 5'-Phosphoribosylglycinamide + 5,10-Methenyltetrahydrofolate + H2O <=> 5'-Phosphoribosyl-N-formylglycinamide + Tetrahydrofolate (R04326, EC 2.1.2.2). Catalysed by phosphoribosylglycinamide formyltransferase 1: purN.
* Folate <=> Tetrahydrofolate. Tetrahydrofolate + 2 NADP+ <=> Folate + 2 NADPH + 2 H+ (R00940, EC 1.5.1.3). Catalysed by dihydrofolate reductase: MVA48_22165.
* Dihydrofolate <=> Folate. Dihydrofolate + NADP+ <=> Folate + NADPH + H+ (R02236, EC 1.5.1.3). Catalysed by dihydrofolate reductase: MVA48_22165.
